One subsystem of Path2Models BMID000000140973, a genome-scale metabolic model of Allochromatium vinosum (strain ATCC 17899 / DSM 180 / NBRC 103801 / D): 83 reactions and 109 genes.
The model assigns no subsystems; reactions are grouped by the KEGG pathway of their KEGG reaction, so a group may be only a fragment of its pathway. Arrows are two-way because the pipeline did not curate directions.

1. ATP:pyruvate 2-O-phosphotransferase, EC 2.7.1.40
   pyruvate + ATP <=> H(+) + ADP + phosphoenolpyruvate  (intracellular)
   Genes: Alvin_0313 or Alvin_1280 or Alvin_0839 or MetaCyc_GCJK_320_MONOMER

2. GTP:pyruvate 2-O-phosphotransferase, EC 2.7.1.40
   H(+) + pyruvate + GTP <=> H(+) + GDP(2-) + phosphoenolpyruvate  (intracellular)
   Genes: Alvin_0313 or Alvin_1280

3. 2'-Deoxyguanosine 5'-diphosphate:oxidized-thioredoxin 2'-oxidoreductase, EC 1.17.4.1
   thioredoxin + GDP(2-) <=> thioredoxin disulfide + H2O + dGDP  (intracellular)
   Genes: Alvin_1659 or Alvin_1847

4. ATP:dGMP phosphotransferase, EC 2.7.4.12, 2.7.4.8
   dGDP + ADP <=> ATP + dGMP(2-)  (intracellular)
   Genes: Alvin_2983

5. 2'-Deoxyguanosine 5'-monophosphate phosphohydrolase, EC 3.1.3.2, 3.1.3.31, 3.1.3.5, 3.1.3.6, 3.6.1.11
   H2O + dGMP(2-) <=> 2'-deoxyguanosine + phosphate  (intracellular)
   Genes: Alvin_0184 or Alvin_0777

6. ATP:deoxyguanosine 5'-phosphotransferase, EC 2.7.1.113, 2.7.1.74
   H(+) + dGMP(2-) + ADP <=> ATP + 2'-deoxyguanosine  (intracellular)
   Genes: Alvin_0184 or Alvin_0777

7. 2'-Deoxyguanosine 5'-triphosphate diphosphohydrolase, EC 3.5.4.25, 3.6.1.-, 3.6.1.19, 3.6.1.23, 3.6.1.55, 3.6.1.56
   H2O + dGTP(3-) <=> H(+) + diphosphate(3-) + dGMP(2-)  (intracellular)
   Genes: Alvin_2897

8. 5-phosphoribosylamine:diphosphate phospho-alpha-D-ribosyltransferase (glutamate-amidating), EC 2.4.2.14
   H2O + L-glutamine zwitterion + 5-phosphoribosyl diphosphate <=> diphosphate(3-) + 5-phosphonato-D-ribosylaminium(1-) + L-glutamate  (intracellular)
   Genes: Alvin_1026 or MetaCyc_GCJK_1042_MONOMER

9. Xanthosine-5'-phosphate:L-glutamine amido-ligase (AMP-forming), EC 6.3.4.1, 6.3.5.2
   H2O + 5'-xanthylate(2-) + ATP + L-glutamine zwitterion <=> 2 H(+) + diphosphate(3-) + GMP(3-) + AMP + L-glutamate  (intracellular)
   Genes: Alvin_2665 or Alvin_2707 or MetaCyc_GCJK_2768_MONOMER

10. 5'-Phosphoribosylformylglycinamide:L-glutamine amido-ligase (ADP-forming), EC 6.3.5.3
   H2O + ATP + L-glutamine zwitterion + N(2)-formyl-N(1)-(5-phospho-D-ribosyl)glycinamide(2-) <=> H(+) + 2-(Formamido)-N1-(5-prime-phosphoribosyl)acetamidine + ADP + L-glutamate + phosphate  (intracellular)
   Genes: Alvin_1592 or MetaCyc_GCJK_1616_MONOMER

11. 2-(Formamido)-N1-(5-phosphoribosyl)acetamidine cyclo-ligase (ADP-forming), EC 6.3.3.1
   H(+) + ATP + 2-(Formamido)-N1-(5-prime-phosphoribosyl)acetamidine <=> H(+) + 5-amino-1-(5-phosphonato-D-ribosyl)imidazol-3-ium + ADP + phosphate  (intracellular)
   Genes: Alvin_1636 or MetaCyc_GCJK_1661_MONOMER

12. 5-amino-1-(5-phospho-D-ribosyl)imidazole:carbon-dioxide ligase (ADP-forming), EC 6.3.4.18
   2 H(+) + 5-carboxylatoamino-1-(5-O-phosphonato-D-ribosyl)imidazole(3-) + ADP + phosphate <=> ATP + 5-amino-1-(5-phosphonato-D-ribosyl)imidazol-3-ium + bicarbonate  (intracellular)
   Genes: Alvin_2614 or MetaCyc_GCJK_2674_MONOMER

13. 1-(5-phospho-D-ribosyl)-5-amino-4-imidazolecarboxylate carboxy-lyase, EC 4.1.1.21
   2 H(+) + 5-amino-1-(5-phosphonato-D-ribosyl)imidazole-4-carboxylate <=> CO(2) + 5-amino-1-(5-phosphonato-D-ribosyl)imidazol-3-ium  (intracellular)
   Genes: MetaCyc_GCJK_2674_MONOMER or MetaCyc_GCJK_1697_MONOMER or MetaCyc_GCJK_2675_MONOMER

14. 2-oxo-4-hydroxy-4-carboxy-5-ureidoimidazoline decarboxylase, EC 4.1.1.-, 4.1.1.n1
   H(+) + 5-hydroxy-2-oxo-4-ureido-2,5-dihydro-1H-imidazole-5-carboxylate <=> CO(2) + Allantoin  (intracellular)

15. ATP:carbamate phosphotransferase, EC 2.7.2.2
   2 H(+) + carbamoyl phosphate(2-) + ADP <=> CO(2) + NH4(+) + ATP  (intracellular)

16. Xanthosine-5'-phosphate:ammonia ligase (AMP-forming), EC 6.3.4.1, 6.3.5.2
   2 H(+) + diphosphate(3-) + GMP(3-) + AMP <=> NH4(+) + 5'-xanthylate(2-) + ATP  (intracellular)
   Genes: Alvin_2665 or Alvin_2707 or MetaCyc_GCJK_2768_MONOMER

17. Guanine aminohydrolase, EC 3.5.4.3
   H(+) + H2O + guanine <=> NH4(+) + 9H-xanthine  (intracellular)
   Genes: MetaCyc_GCJK_2027_MONOMER

18. XMP:pyrophosphate phosphoribosyltransferase, EC 2.4.2.22, 2.4.2.8
   9H-xanthine + 5-phosphoribosyl diphosphate <=> diphosphate(3-) + 5'-xanthylate(2-)  (intracellular)
   Genes: Alvin_0489

19. ATP diphosphate-lyase (cyclizing; 3',5'-cyclic-AMP-forming), EC 4.6.1.1
   ATP <=> diphosphate(3-) + 3',5'-cyclic AMP(1-)  (intracellular)
   Genes: Alvin_1241 or MetaCyc_GCJK_1259_MONOMER or MetaCyc_GCJK_2178_MONOMER

20. ATP:polynucleotide adenylyltransferase, EC 2.7.7.19, 2.7.7.48, 2.7.7.6
   ATP + A 3'-phosphopolynucleotide <=> diphosphate(3-) + A 3'-phosphopolynucleotide  (intracellular)
   Genes: Alvin_2338 or Alvin_2369 or Alvin_2370 or Alvin_2982

21. polyribonucleotide:phosphate adenylyltransferase, EC 2.7.7.8
   A 3'-phosphopolynucleotide + phosphate <=> A 3'-phosphopolynucleotide + ADP  (intracellular)
   Genes: Alvin_0506

22. polyribonucleotide:phosphate guanylyltransferase, EC 2.7.7.8
   A 3'-phosphopolynucleotide + phosphate <=> GDP(2-) + A 3'-phosphopolynucleotide  (intracellular)
   Genes: Alvin_0506

23. GTP:RNA guanylyltransferase (DNA-directed), EC 2.7.7.48, 2.7.7.6
   A 3'-phosphopolynucleotide + GTP <=> diphosphate(3-) + A 3'-phosphopolynucleotide  (intracellular)
   Genes: Alvin_2338 or Alvin_2369 or Alvin_2370 or Alvin_2982

24. Deoxyadenosine 5'-triphosphate:DNA deoxynucleotidyltransferase (DNA-directed), EC 2.7.7.7
   diphosphate(3-) + DNA <=> dATP + DNA  (intracellular)
   Genes: Alvin_0002 or Alvin_0166 or Alvin_0387 or Alvin_0419 or Alvin_0467 or Alvin_1215 or Alvin_1290 or Alvin_1488 or Alvin_1885

25. 2'-Deoxyadenosine 5'-triphosphate:oxydized-thioredoxin 2'-oxidoreductase, EC 1.17.4.2
   thioredoxin + ATP <=> thioredoxin disulfide + H2O + dATP  (intracellular)
   Genes: Alvin_2294

26. ATP:dADP phosphotransferase, EC 2.7.4.6
   ATP + dADP <=> dATP + ADP  (intracellular)
   Genes: Alvin_1280 or Alvin_0313 or MetaCyc_GCJK_1298_MONOMER

27. dATP:pyruvate 2-O-phosphotransferase, EC 2.7.1.40
   pyruvate + dATP <=> H(+) + dADP + phosphoenolpyruvate  (intracellular)
   Genes: Alvin_0313 or Alvin_1280

28. 2'-Deoxyadenosine 5'-diphosphate:oxidized-thioredoxin 2'-oxidoreductase, EC 1.17.4.1
   thioredoxin + ADP <=> thioredoxin disulfide + H2O + dADP  (intracellular)
   Genes: Alvin_1659 or Alvin_1847 or MetaCyc_GCJK_1684_MONOMER or MetaCyc_GCJK_1881_MONOMER

29. ATP:dAMP phosphotransferase, EC 2.7.4.11, 2.7.4.3
   dADP + ADP <=> ATP + dAMP  (intracellular)
   Genes: Alvin_1417

30. 2'-Deoxyadenosine 5'-monophosphate phosphohydrolase, EC 3.1.3.5
   H2O + dAMP <=> 2'-deoxyadenosine + phosphate  (intracellular)
   Genes: Alvin_0184 or Alvin_0777

31. ATP:deoxyadenosine 5'-phosphotransferase, EC 2.7.1.74, 2.7.1.76
   H(+) + dAMP + ADP <=> ATP + 2'-deoxyadenosine  (intracellular)
   Genes: Alvin_0184 or Alvin_0777

32. 2'-Deoxyguanosine 5'-triphosphate:oxydized-thioredoxin 2'-oxidoreductase, EC 1.17.4.2
   thioredoxin + GTP <=> thioredoxin disulfide + H2O + dGTP(3-)  (intracellular)
   Genes: Alvin_2294

33. ATP:dGDP phosphotransferase, EC 2.7.4.6
   H(+) + ATP + dGDP <=> dGTP(3-) + ADP  (intracellular)
   Genes: Alvin_1280 or Alvin_0313 or MetaCyc_GCJK_1298_MONOMER

34. Deoxyguanosine 5'-triphosphate:DNA deoxynucleotidyltransferase (DNA-directed), EC 2.7.7.7
   diphosphate(3-) + DNA <=> dGTP(3-) + DNA  (intracellular)
   Genes: Alvin_0002 or Alvin_0166 or Alvin_0387 or Alvin_0419 or Alvin_0467 or Alvin_1215 or Alvin_1290 or Alvin_1488 or Alvin_1885

35. dGTP:pyruvate 2-O-phosphotransferase, EC 2.7.1.40
   pyruvate + dGTP(3-) <=> H(+) + dGDP + phosphoenolpyruvate  (intracellular)
   Genes: Alvin_0313 or Alvin_1280

36. IMP:diphosphate phospho-D-ribosyltransferase, EC 2.4.2.8
   hypoxanthine + 5-phosphoribosyl diphosphate <=> diphosphate(3-) + IMP(2-)  (intracellular)
   Genes: Alvin_0489

37. IMP:L-aspartate ligase (GDP-forming), EC 6.3.4.4
   H(+) + IMP(2-) + L-aspartate(1-) + GTP <=> 2 H(+) + GDP(2-) + N(6)-(1,2-dicarboxylatoethyl)-AMP(4-) + phosphate  (intracellular)
   Genes: Alvin_1230 or MetaCyc_GCJK_1248_MONOMER

38. N6-(1,2-dicarboxyethyl)AMP AMP-lyase (fumarate-forming), EC 4.3.2.2
   AMP + fumarate(2-) <=> N(6)-(1,2-dicarboxylatoethyl)-AMP(4-)  (intracellular)
   Genes: Alvin_1595 or MetaCyc_GCJK_1620_MONOMER

39. ATP:GMP phosphotransferase, EC 2.7.4.8
   H(+) + GMP(3-) + ATP <=> GDP(2-) + ADP  (intracellular)
   Genes: Alvin_2983 or MetaCyc_GCJK_3048_MONOMER

40. ATP:GDP phosphotransferase, EC 2.7.4.6, 2.7.4.8
   H(+) + GTP + ADP <=> ATP + GDP(2-)  (intracellular)
   Genes: Alvin_1280 or Alvin_0313

41. guanosine-3',5'-bis(diphosphate) 3'-diphosphohydrolase, EC 3.1.7.2
   H(+) + guanosine 3',5'-bis(diphosphate) + H2O <=> diphosphate(3-) + GDP(2-)  (intracellular)
   Genes: MetaCyc_GCJK_3046_MONOMER

42. GTP phosphohydrolase, EC 3.6.1.15, 3.6.1.3, 3.6.1.5, 3.6.5.-, 3.6.5.1, 3.6.5.2, 3.6.5.3, 3.6.5.4, 3.6.5.5, 3.6.5.6, 3.6.5.n1
   H(+) + H2O + GTP <=> H(+) + GDP(2-) + phosphate  (intracellular)
   Genes: MetaCyc_GCJK_1291_MONOMER or MetaCyc_GCJK_2158_MONOMER

43. GMP:diphosphate 5-phospho-alpha-D-ribosyltransferase, EC 2.4.2.22, 2.4.2.7, 2.4.2.8
   guanine + 5-phosphoribosyl diphosphate <=> diphosphate(3-) + GMP(3-)  (intracellular)
   Genes: Alvin_0489

44. Guanosine 5'-monophosphate phosphohydrolase, EC 3.1.3.1, 3.1.3.2, 3.1.3.25, 3.1.3.31, 3.1.3.5, 3.1.3.6, 3.6.1.11
   guanosine + phosphate <=> GMP(3-) + H2O  (intracellular)
   Genes: Alvin_0184 or Alvin_0777 or MetaCyc_GCJK_191_MONOMER

45. GTP diphosphohydrolase (diphosphate-forming), EC 3.5.4.25, 3.6.1.19, 3.6.1.55, 3.6.1.8, 3.6.1.9
   H2O + GTP <=> H(+) + diphosphate(3-) + GMP(3-)  (intracellular)
   Genes: Alvin_2771 or Alvin_2897

46. ATP:sulfate adenylyltransferase, EC 2.7.7.4
   H(+) + ATP + sulfate <=> diphosphate(3-) + adenosine 5'-phosphosulfate  (intracellular)
   Genes: Alvin_1118 or Alvin_2448 or Alvin_2449 or MetaCyc_GCJK_1135_MONOMER or MetaCyc_GCJK_2503_MONOMER or MetaCyc_GCJK_2504_MONOMER

47. ATP:adenylylsulfate 3'-phosphotransferase, EC 2.7.1.25
   H(+) + 3'-phosphoadenosine-5'-phosphosulfate + ADP <=> adenosine 5'-phosphosulfate + ATP  (intracellular)
   Genes: Alvin_1127 or MetaCyc_GCJK_1144_MONOMER

48. Inosine 5'-triphosphate pyrophosphohydrolase, EC 3.6.1.-, 3.6.1.19, 3.6.1.8
   H2O + ITP(3-) <=> H(+) + diphosphate(3-) + IMP(2-)  (intracellular)
   Genes: Alvin_2771 or Alvin_2897

49. Inosine 5'-monophosphate phosphohydrolase, EC 3.1.3.1, 3.1.3.31, 3.1.3.5
   inosine + phosphate <=> IMP(2-) + H2O  (intracellular)
   Genes: Alvin_0184 or Alvin_0777 or MetaCyc_GCJK_191_MONOMER

50. IMP:NAD+ oxidoreductase, EC 1.1.1.205
   H(+) + NADH(2-) + 5'-xanthylate(2-) <=> IMP(2-) + H2O + NAD(+)  (intracellular)
   Genes: Alvin_2708 or MetaCyc_GCJK_2769_MONOMER

51. IMP 1,2-hydrolase (decyclizing), EC 2.1.2.3, 3.5.4.10
   IMP(2-) + H2O <=> 5-formamido-1-(5-phospho-D-ribosyl)imidazole-4-carboxamide(2-)  (intracellular)
   Genes: Alvin_0822 or MetaCyc_GCJK_833_MONOMER

52. 10-Formyltetrahydrofolate:5'-phosphoribosyl-5-amino-4-imidazolecarboxamide formyltransferase, EC 2.1.2.3
   10-formyltetrahydrofolate(2-) + 5-amino-1-(5-phospho-D-ribosyl)imidazole-4-carboxamide(2-) <=> 5-formamido-1-(5-phospho-D-ribosyl)imidazole-4-carboxamide(2-) + (6S)-5,6,7,8-tetrahydrofolate  (intracellular)
   Genes: Alvin_0822 or Alvin_1637 or Alvin_1671 or MetaCyc_GCJK_833_MONOMER

53. 5-formaminoimidazole-4-carboxamide-1-beta-D-ribofuranosyl 5'-monophosphate synthetase, EC 6.3.4.-
   ATP + 5-amino-1-(5-phospho-D-ribosyl)imidazole-4-carboxamide(2-) + formate <=> 5-formamido-1-(5-phospho-D-ribosyl)imidazole-4-carboxamide(2-) + ADP + phosphate  (intracellular)
   Genes: Alvin_0822

54. 10-Formyltetrahydrofolate:5'-phosphoribosylglycinamide formyltransferase, EC 2.1.2.2
   H(+) + N(2)-formyl-N(1)-(5-phospho-D-ribosyl)glycinamide(2-) + (6S)-5,6,7,8-tetrahydrofolate <=> 10-formyltetrahydrofolate(2-) + N(1)-(5-phospho-D-ribosyl)glycinamide(1-)  (intracellular)
   Genes: Alvin_1637 or Alvin_1671 or Alvin_0822 or MetaCyc_GCJK_1662_MONOMER

55. 5-Phospho-D-ribosylamine:glycine ligase (ADP-forming), EC 6.3.4.13
   H(+) + N(1)-(5-phospho-D-ribosyl)glycinamide(1-) + ADP + phosphate <=> glycine + ATP + 5-phosphonato-D-ribosylaminium(1-)  (intracellular)
   Genes: Alvin_0820 or MetaCyc_GCJK_831_MONOMER

56. 5'-Inosinate phosphoribohydrolase, EC 3.2.2.12
   hypoxanthine + D-ribose 5-phosphate <=> IMP(2-) + H2O  (intracellular)
   Genes: Alvin_0489

57. hypoxanthine:NAD+ oxidoreductase, EC 1.1.1.204, 1.17.1.4
   H2O + hypoxanthine + NAD(+) <=> H(+) + NADH(2-) + 9H-xanthine  (intracellular)
   Genes: MetaCyc_GCJK_2730_MONOMER

58. Xanthosine:orthophosphate ribosyltransferase, EC 2.4.2.-, 2.4.2.1
   9H-xanthine + alpha-D-ribose 1-phosphate(2-) <=> xanthosine + phosphate  (intracellular)

59. Xanthosine 5'-phosphate phosphohydrolase, EC 3.1.3.5
   H2O + 5'-xanthylate(2-) <=> xanthosine + phosphate  (intracellular)
   Genes: Alvin_0184 or Alvin_0777 or MetaCyc_GCJK_191_MONOMER

60. XTP pyrophosphohydrolase, EC 3.6.1.-, 3.6.1.19
   H(+) + diphosphate(3-) + 5'-xanthylate(2-) <=> XTP(3-) + H2O  (intracellular)
   Genes: Alvin_2897

61. ATP diphosphohydrolase (diphosphate-forming), EC 3.6.1.8, 6.5.1.1, 6.5.1.3
   H2O + ATP <=> H(+) + diphosphate(3-) + AMP  (intracellular)
   Genes: Alvin_2771

62. 2'-Deoxyinosine-5'-triphosphate pyrophosphohydrolase, EC 3.6.1.-, 3.6.1.19
   dITP + H2O <=> H(+) + diphosphate(3-) + dIMP  (intracellular)
   Genes: Alvin_2897

63. GTP diphosphate-lyase (cyclizing; 3',5'-cyclic-GMP-forming), EC 4.6.1.1, 4.6.1.2
   diphosphate(3-) + 3',5'-cyclic GMP(1-) <=> GTP  (intracellular)
   Genes: Alvin_1241 or MetaCyc_GCJK_2178_MONOMER

64. AMP:diphosphate phospho-D-ribosyltransferase, EC 2.4.2.7, 2.4.2.8
   adenine + 5-phosphoribosyl diphosphate <=> diphosphate(3-) + AMP  (intracellular)

65. ATP:D-ribose-5-phosphate diphosphotransferase, EC 2.7.6.1
   H(+) + AMP + 5-phosphoribosyl diphosphate <=> ATP + D-ribose 5-phosphate  (intracellular)
   Genes: Alvin_2382 or MetaCyc_GCJK_2432_MONOMER

66. D-Ribose 1,5-phosphomutase, EC 5.4.2.2, 5.4.2.7
   alpha-D-ribose 1-phosphate(2-) <=> D-ribose 5-phosphate  (intracellular)
   Genes: Alvin_1415

67. ADP-ribose ribophosphohydrolase, EC 3.6.1.-, 3.6.1.13, 3.6.1.21, 3.6.1.53
   H2O + ADP-D-ribose <=> 2 H(+) + AMP + D-ribose 5-phosphate  (intracellular)
   Genes: Alvin_1641

68. 1-(5'-Phosphoribosyl)-5-amino-4-(N-succinocarboxamide)-imidazole AMP-lyase, EC 4.3.2.2
   (2S)-2-[5-amino-1-(5-O-phosphonato-beta-D-ribosyl)imidazole-4-carboxamido]succinate <=> 5-amino-1-(5-phospho-D-ribosyl)imidazole-4-carboxamide(2-) + fumarate(2-)  (intracellular)
   Genes: Alvin_1595 or MetaCyc_GCJK_1620_MONOMER

69. 1-(5-Phosphoribosyl)-5-amino-4-carboxyimidazole:L-aspartate ligase (ADP-forming), EC 6.3.2.6
   H(+) + (2S)-2-[5-amino-1-(5-O-phosphonato-beta-D-ribosyl)imidazole-4-carboxamido]succinate + ADP + phosphate <=> ATP + L-aspartate(1-) + 5-amino-1-(5-phosphonato-D-ribosyl)imidazole-4-carboxylate  (intracellular)
   Genes: Alvin_2538 or MetaCyc_GCJK_2593_MONOMER

70. 5-carboxyamino-1-(5-phospho-D-ribosyl)imidazole carboxymutase, EC 5.4.99.18
   5-amino-1-(5-phosphonato-D-ribosyl)imidazole-4-carboxylate <=> 5-carboxylatoamino-1-(5-O-phosphonato-D-ribosyl)imidazole(3-)  (intracellular)
   Genes: Alvin_2615 or MetaCyc_GCJK_2675_MONOMER

71. ATP:ADP phosphatransferase, EC 2.4.2.12, 2.7.4.6, 3.6.4.10
   ATP + ADP <=> ATP + ADP  (intracellular)
   Genes: Alvin_1280 or Alvin_0313

72. ATP:AMP phosphotransferase, EC 2.7.4.3
   AMP + ATP <=> 2 ADP  (intracellular)
   Genes: Alvin_1417 or MetaCyc_GCJK_1436_MONOMER

73. ATP:IDP phosphotransferase, EC 2.7.4.6
   H(+) + ATP + IDP <=> ITP(3-) + ADP  (intracellular)
   Genes: Alvin_1280

74. 5-hydroxyisourate amidohydrolase, EC 3.5.2.17
   H(+) + 5-hydroxy-2-oxo-4-ureido-2,5-dihydro-1H-imidazole-5-carboxylate <=> 5-hydroxyisouric acid + H2O  (intracellular)
   Genes: Alvin_2690 or MetaCyc_GCJK_2751_MONOMER

75. guanosine 3'-diphosphate 5'-triphosphate 5'-phosphohydrolase, EC 3.6.1.11, 3.6.1.40
   2 H(+) + guanosine 3',5'-bis(diphosphate) + phosphate <=> H(+) + guanosine 3'-diphosphate 5'-triphosphate + H2O  (intracellular)
   Genes: Alvin_0801 or MetaCyc_GCJK_812_MONOMER

76. ATP:GTP 3'-diphosphotransferase, EC 2.7.6.5
   H(+) + AMP + guanosine 3'-diphosphate 5'-triphosphate <=> ATP + GTP  (intracellular)
   Genes: Alvin_2658 or MetaCyc_GCJK_2719_MONOMER or MetaCyc_GCJK_3046_MONOMER

77. P1,P4-bis(5'-adenosyl)-tetraphosphate nucleotidebisphosphohydrolase, EC 3.6.1.41
   2 H(+) + 2 ADP <=> P(1),P(4)-bis(5'-adenosyl) tetraphosphate(4-) + H2O  (intracellular)
   Genes: Alvin_2150 or MetaCyc_GCJK_2193_MONOMER

78. ATP phosphohydrolase, EC 3.6.3.6
   H2O + ATP <=> H(+) + ADP + phosphate  (intracellular)
   Genes: Alvin_2771 or Alvin_0326 or Alvin_1344 or Alvin_1346 or Alvin_1351 or Alvin_1352 or Alvin_1354 or Alvin_1355 or Alvin_1356 or MetaCyc_GCJK_3278_MONOMER or MetaCyc_GCJK_1941_MONOMER or MetaCyc_GCJK_2151_MONOMER or MetaCyc_GCJK_2750_MONOMER or MetaCyc_GCJK_2837_MONOMER or MetaCyc_GCJK_3141_MONOMER or MetaCyc_GCJK_502_MONOMER or MetaCyc_GCJK_2316_MONOMER or MetaCyc_GCJK_450_MONOMER or MetaCyc_GCJK_865_MONOMER

79. ATP:dIDP phosphotransferase, EC 2.7.4.6
   dIDP + ATP <=> dITP + ADP  (intracellular)
   Genes: Alvin_1280

80. ATP:adenosine 5'-phosphotransferase, EC 2.7.1.20, 2.7.1.74
   H(+) + AMP + ADP <=> adenosine + ATP  (intracellular)
   Genes: Alvin_0184 or Alvin_0777

81. Adenosine 5'-monophosphate phosphohydrolase, EC 3.1.3.1, 3.1.3.2, 3.1.3.31, 3.1.3.5, 3.1.3.6, 3.6.1.11, 3.6.1.5, 3.6.1.9
   adenosine + phosphate <=> AMP + H2O  (intracellular)
   Genes: Alvin_0184 or Alvin_0777 or MetaCyc_GCJK_191_MONOMER

82. Adenosine:phosphate alpha-D-ribosyltransferase, EC 2.4.2.1, 2.4.2.28
   adenosine + phosphate <=> adenine + alpha-D-ribose 1-phosphate(2-)  (intracellular)

83. guanosine:phosphate alpha-D-ribosyltransferase, EC 2.4.2.1, 2.4.2.15
   guanine + alpha-D-ribose 1-phosphate(2-) <=> guanosine + phosphate  (intracellular)

Genes: Alvin_0313, Alvin_1280, Alvin_0839, MetaCyc_GCJK_320_MONOMER, Alvin_2382, MetaCyc_GCJK_2432_MONOMER, Alvin_1415, Alvin_1659, Alvin_1847, Alvin_1026, MetaCyc_GCJK_1042_MONOMER, Alvin_0820, MetaCyc_GCJK_831_MONOMER, Alvin_1637, Alvin_1671, Alvin_0822, MetaCyc_GCJK_1662_MONOMER, Alvin_1636, MetaCyc_GCJK_1661_MONOMER, MetaCyc_GCJK_833_MONOMER, Alvin_1595, MetaCyc_GCJK_1620_MONOMER, Alvin_2538, MetaCyc_GCJK_2593_MONOMER, Alvin_0506, Alvin_1241, MetaCyc_GCJK_1259_MONOMER, MetaCyc_GCJK_2178_MONOMER, Alvin_2338, Alvin_2369, Alvin_2370, Alvin_2982, Alvin_2294, Alvin_0002, Alvin_0166, Alvin_0387, Alvin_0419, Alvin_0467, Alvin_1215, Alvin_1290, Alvin_1488, Alvin_1885, MetaCyc_GCJK_1298_MONOMER, MetaCyc_GCJK_1684_MONOMER, MetaCyc_GCJK_1881_MONOMER, Alvin_1417, MetaCyc_GCJK_1436_MONOMER, Alvin_1230, MetaCyc_GCJK_1248_MONOMER, Alvin_0184, Alvin_0777, MetaCyc_GCJK_191_MONOMER, Alvin_2708, MetaCyc_GCJK_2769_MONOMER, Alvin_2665, Alvin_2707, MetaCyc_GCJK_2768_MONOMER, Alvin_0489, Alvin_2983, MetaCyc_GCJK_3048_MONOMER, Alvin_2690, MetaCyc_GCJK_2751_MONOMER, Alvin_0801, MetaCyc_GCJK_812_MONOMER, Alvin_2658, MetaCyc_GCJK_2719_MONOMER, MetaCyc_GCJK_3046_MONOMER, Alvin_2150, MetaCyc_GCJK_2193_MONOMER, Alvin_1118, Alvin_2448, Alvin_2449, MetaCyc_GCJK_1135_MONOMER, MetaCyc_GCJK_2503_MONOMER, MetaCyc_GCJK_2504_MONOMER, Alvin_1127, MetaCyc_GCJK_1144_MONOMER, Alvin_1592, MetaCyc_GCJK_1616_MONOMER, Alvin_2771, Alvin_2897, Alvin_0326, Alvin_1344, Alvin_1346, Alvin_1351, Alvin_1352, Alvin_1354, Alvin_1355, Alvin_1356, MetaCyc_GCJK_3278_MONOMER, MetaCyc_GCJK_1941_MONOMER, MetaCyc_GCJK_2151_MONOMER, MetaCyc_GCJK_2750_MONOMER, MetaCyc_GCJK_2837_MONOMER, MetaCyc_GCJK_3141_MONOMER, MetaCyc_GCJK_502_MONOMER, MetaCyc_GCJK_2316_MONOMER, MetaCyc_GCJK_450_MONOMER, MetaCyc_GCJK_865_MONOMER, Alvin_1641, Alvin_2614, MetaCyc_GCJK_2674_MONOMER, Alvin_2615, MetaCyc_GCJK_2675_MONOMER, MetaCyc_GCJK_1697_MONOMER, MetaCyc_GCJK_2027_MONOMER, MetaCyc_GCJK_2730_MONOMER, MetaCyc_GCJK_1291_MONOMER, MetaCyc_GCJK_2158_MONOMER

Subsystem: Purine metabolism